Organism: Escherichia coli
Category: Metabolite Pathway / Metabolic

## Summary
Phospholipids are membrane components in E. coli. The major phospholipids of E. coli are phosphatidylethanolamine, phosphatidylglycerol, and cardiolipin. All phospholipids contain sn-glycerol-3-phosphate esterified with fatty acids at the sn-1 and sn-2 positions. The reaction starts from a glycerone phosphate (dihydroxyacetone phosphate) produced in glycolysis. The glycerone phosphate is transformed into an sn-glycerol 3-phosphate (glycerol 3 phosphate) by NADPH-driven glycerol-3-phosphate dehydrogenase. sn-Glycerol 3-phosphate is transformed to a 1-acyl-sn-glycerol 3-phosphate (lysophosphatidic acid). This can be achieved by an sn-glycerol-3-phosphate acyltransferase that interacts either with a long-chain acyl-CoA or with an acyl-[acp]. The 1-acyl-sn-glycerol 3-phosphate is transformed into a 1,2-diacyl-sn-glycerol 3-phosphate (phosphatidic acid) through a 1-acylglycerol-3-phosphate O-acyltransferase. This compound is then converted into a CPD-diacylglycerol through a CTP phosphatidate cytididyltransferase. CPD-diacylglycerol can be transformed either into an L-1-phosphatidylserine or an L-1-phosphatidylglycerol-phosphate through a phosphatidylserine synthase or a phosphatidylglycerophosphate synthase, respectively. The L-1-phosphatidylserine transforms into L-1-phosphatidylethanolamine through a phosphatidylserine decarboxylase. On the other hand, L-1-phosphatidylglycerol-phosphate gets transformed into an L-1-phosphatidyl-glycerol through a phosphatidylglycerophosphatase. These 2 products combine to produce a cardiolipin and an ethanolamine. The L-1 phosphatidyl-glycerol can also interact with cardiolipin synthase resulting in a glycerol and a cardiolipin.

## Proteins
1-acyl-sn-glycerol-3-phosphate acyltransferase (plsC, P26647); Phosphatidate cytidylyltransferase (cdsA, P0ABG1); Glycerol-3-phosphate dehydrogenase [NAD(P)+] (gpsA, P0A6S7); Acyl carrier protein (acpP, P0A6A8); Glycerol-3-phosphate acyltransferase (plsB, P0A7A7)

## Metabolites
CDP-DG(19:1(9Z)/18:0); Coenzyme A; Cytidine triphosphate; DG(19:1(9Z)/18:0/0:0); DG(19:1(9Z)/18:1(9Z)/0:0); Dihydroxyacetone phosphate; Glycerol 3-phosphate; Hydrogen Ion; LPA(18:1(9Z)/0:0); NADP; NADPH; Octadecenoyl-CoA (N-C18:1CoA); Pyrophosphate; Stearoyl-CoA

## Reactions and transport
1. DG(19:1(9Z)/18:0/0:0) + Cytidine triphosphate + Hydrogen Ion => CDP-DG(19:1(9Z)/18:0) + Pyrophosphate; catalysed by Phosphatidate cytidylyltransferase (cdsA)
2. Dihydroxyacetone phosphate + Hydrogen Ion + NADPH => NADP + Glycerol 3-phosphate; catalysed by glycerol-3-phosphate dehydrogenase (aerobic) (gpsA); EC 1.1.1.94
3. Acyl carrier protein (acpP) + Glycerol 3-phosphate => Acyl carrier protein (acpP) + LPA(18:1(9Z)/0:0); catalysed by Glycerol-3-phosphate acyltransferase (plsB)
4. LPA(18:1(9Z)/0:0) + Stearoyl-CoA => Coenzyme A + DG(19:1(9Z)/18:1(9Z)/0:0); catalysed by 1-acyl-sn-glycerol-3-phosphate acyltransferase (plsC)
5. Acyl carrier protein (acpP) + LPA(18:1(9Z)/0:0) => Acyl carrier protein (acpP) + DG(19:1(9Z)/18:1(9Z)/0:0); catalysed by 1-acyl-sn-glycerol-3-phosphate acyltransferase (plsC)
6. Octadecenoyl-CoA (N-C18:1CoA) + Glycerol 3-phosphate => Coenzyme A + LPA(18:1(9Z)/0:0); catalysed by Glycerol-3-phosphate acyltransferase (plsB)

## Linked pathways
glycolysis and pyruvate dehydrogenase (SMP00807)

## References
PMID 26443744, PMID 8041620, PMID 9278503, PMID 16738553, PMID 10074094, PMID 6251087, PMID 6997313, PMID 1557036, PMID 2995358, PMID 2002065, PMID 9205837, PMID 3042771, PMID 7610040, PMID 3003065, PMID 8195097, PMID 9097040, PMID 2846511, PMID 8940025

Pathway: Phospholipid Biosynthesis CL(19:1(9Z)/18:0/19:1(9Z)/18:0) (SMP0001806, PW001791)